Pathway: Arginine and proline metabolism - Alcaligenes sp. SDU_A2
KEGG pathway alcs00330
Organism: Alcaligenes sp. SDU_A2 (Prokaryotes > Bacteria > Betaproteobacteria > Alcaligenes)
Projected from a reference pathway through KEGG orthologs, so not all of it need apply to this organism.
Only part of this genome's gene assignments is listed here.
Class: Metabolism > Amino acid metabolism

## Proline degradation, proline => glutamate (module M00970, complete in this genome)
1) L-Proline => (S)-1-Pyrroline-5-carboxylate. L-Proline + Quinone <=> (S)-1-Pyrroline-5-carboxylate + Hydroquinone (R01253, EC 1.5.5.2). Catalysed by RHH-type transcriptional regulator, proline utilization regulon repressor / proline dehydrogenase / delta 1-pyrroline-5-carboxylate dehydrogenase: putA (AADW57_10430).
2) (S)-1-Pyrroline-5-carboxylate <=> L-Glutamate 5-semialdehyde. L-Glutamate 5-semialdehyde <=> (S)-1-Pyrroline-5-carboxylate + H2O (R03314). Non-enzymatic.
3) L-Glutamate 5-semialdehyde => L-Glutamate. L-Glutamate 5-semialdehyde + NADP+ + H2O <=> L-Glutamate + NADPH + H+ (R13148, EC 1.2.1.88). Catalysed by RHH-type transcriptional regulator, proline utilization regulon repressor / proline dehydrogenase / delta 1-pyrroline-5-carboxylate dehydrogenase: putA.

## Further reactions
  L-Glutamate 5-semialdehyde => L-Glutamate. L-Glutamate 5-semialdehyde + NAD+ + H2O <=> L-Glutamate + NADH + H+ (R00245, EC 1.2.1.88). Catalysed by RHH-type transcriptional regulator, proline utilization regulon repressor / proline dehydrogenase / delta 1-pyrroline-5-carboxylate dehydrogenase: putA.
  (S)-1-Pyrroline-5-carboxylate => L-Glutamate. (S)-1-Pyrroline-5-carboxylate + NAD+ + 2 H2O <=> L-Glutamate + NADH + H+ (R00707, EC 1.2.1.88). Catalysed by RHH-type transcriptional regulator, proline utilization regulon repressor / proline dehydrogenase / delta 1-pyrroline-5-carboxylate dehydrogenase: putA.
  L-4-Hydroxyglutamate semialdehyde => L-erythro-4-Hydroxyglutamate. L-erythro-4-Hydroxyglutamate + NADH + H+ <=> L-4-Hydroxyglutamate semialdehyde + NAD+ + H2O (R05051, EC 1.2.1.88). Catalysed by RHH-type transcriptional regulator, proline utilization regulon repressor / proline dehydrogenase / delta 1-pyrroline-5-carboxylate dehydrogenase: putA.
  L-1-Pyrroline-3-hydroxy-5-carboxylate => L-erythro-4-Hydroxyglutamate. L-1-Pyrroline-3-hydroxy-5-carboxylate + NAD+ + 2 H2O <=> L-erythro-4-Hydroxyglutamate + NADH + H+ (R04444, EC 1.2.1.88). Catalysed by RHH-type transcriptional regulator, proline utilization regulon repressor / proline dehydrogenase / delta 1-pyrroline-5-carboxylate dehydrogenase: putA.
  L-1-Pyrroline-3-hydroxy-5-carboxylate => L-erythro-4-Hydroxyglutamate. L-1-Pyrroline-3-hydroxy-5-carboxylate + NADP+ + 2 H2O <=> L-erythro-4-Hydroxyglutamate + NADPH + H+ (R04445, EC 1.2.1.88). Catalysed by RHH-type transcriptional regulator, proline utilization regulon repressor / proline dehydrogenase / delta 1-pyrroline-5-carboxylate dehydrogenase: putA.

## Modules complete in this genome
  Proline degradation, proline => glutamate (M00970)
